# Metabolic pathways - Mycolicibacterium smegmatis MC2 155 (part 7 of 10)
KEGG pathway msb01100
Organism: Mycolicibacterium smegmatis MC2 155 (Prokaryotes > Bacteria > Actinomycetota > Mycolicibacterium)
Genes are placed on KEGG's reference pathway by orthology. The organism may not use every step.

## Further reactions
(2E)-Octadecenoyl-[acp] <=> Octadecanoyl-[acyl-carrier protein]. (2E)-Octadecenoyl-[acp] + NADH + H+ <=> Octadecanoyl-[acyl-carrier protein] + NAD+ (R07765, EC 2.3.1.-). Catalysed by fatty acid synthase, bacteria type: LJ00_23535.
Retinol <=> Retinal. Retinol + NAD+ <=> Retinal + NADH + H+ (R02124, EC 1.1.1.1). Catalysed by S-(hydroxymethyl)glutathione dehydrogenase / alcohol dehydrogenase: LJ00_01090, LJ00_29010; alcohol dehydrogenase, propanol-preferring: LJ00_10205, LJ00_17975, LJ00_19460, LJ00_33765.
CoA <=> Acyl-carrier protein. CoA + Apo-[acyl-carrier protein] <=> Adenosine 3',5'-bisphosphate + Acyl-carrier protein (R01625, EC 2.7.8.7). Catalysed by holo-[acyl-carrier protein] synthase: LJ00_23530; enterobactin synthetase component D / holo-[acyl-carrier protein] synthase: LJ00_13180.
Acyl-carrier protein <=> Pantetheine 4'-phosphate. Acyl-carrier protein + H2O <=> Pantetheine 4'-phosphate + Apo-[acyl-carrier protein] (R01623, EC 3.1.4.14). Catalysed by [acyl-carrier-protein] phosphodiesterase: LJ00_13175.
Pantetheine 4'-phosphate <=> Dephospho-CoA. Dephospho-CoA + H2O <=> Pantetheine 4'-phosphate + AMP (R03036, EC 3.6.1.9). Catalysed by nucleoside triphosphate diphosphatase: LJ00_26795.
Hexadecanoyl-[acp] <=> Hexadecenoyl-[acyl-carrier protein]. Hexadecanoyl-[acp] + 2 Reduced ferredoxin + Oxygen + 2 H+ <=> Hexadecenoyl-[acyl-carrier protein] + 2 Oxidized ferredoxin + 2 H2O (R08161, EC 1.14.19.2). Catalysed by acyl-[acyl-carrier protein] desaturase: LJ00_28545; acyl-[acyl-carrier protein] desaturase: LJ00_25955.
Hexadecanoyl-[acp] <=> Palmitoyl-CoA. Hexadecanoyl-[acp] + CoA <=> Palmitoyl-CoA + Acyl-carrier protein (R10700, EC 2.3.1.-). Catalysed by fatty acid synthase, bacteria type: LJ00_23535.
Acetoacetyl-CoA <=> Acetoacetate. Succinyl-CoA + Acetoacetate <=> Succinate + Acetoacetyl-CoA (R00410, EC 2.8.3.5). Catalysed by 3-oxoacid CoA-transferase subunit A: LJ00_09475; 3-oxoacid CoA-transferase subunit B: LJ00_09480.
Acetoacetyl-CoA <=> Acetoacetate. ATP + Acetoacetate + CoA <=> AMP + Diphosphate + Acetoacetyl-CoA (R01357, EC 6.2.1.16). Catalysed by acetoacetyl-CoA synthetase: LJ00_29790.
Acetoacetyl-CoA <=> (S)-3-Hydroxybutanoyl-CoA. (S)-3-Hydroxybutanoyl-CoA + NADP+ <=> Acetoacetyl-CoA + NADPH + H+ (R01976, EC 1.1.1.157). Catalysed by 3-hydroxybutyryl-CoA dehydrogenase: LJ00_04530, LJ00_20385, LJ00_20410, LJ00_20415, LJ00_33555.
(S)-3-Hydroxybutanoyl-CoA <=> (R)-3-Hydroxybutanoyl-CoA (R03276, EC 5.1.2.3). Catalysed by 3-hydroxyacyl-CoA dehydrogenase / enoyl-CoA hydratase / 3-hydroxybutyryl-CoA epimerase: LJ00_28285.
3-Oxopropanoate <=> beta-Alanine. beta-Alanine + 2-Oxoglutarate <=> 3-Oxopropanoate + L-Glutamate (R00908, EC 2.6.1.19, 2.6.1.55). Catalysed by 4-aminobutyrate aminotransferase: LJ00_12380; 4-aminobutyrate aminotransferase / (S)-3-amino-2-methylpropionate transaminase / 5-aminovalerate transaminase: LJ00_02885, LJ00_14725, LJ00_33040; taurine---2-oxoglutarate transaminase: LJ00_12190.
Propanoyl-CoA <=> Propanoyl phosphate. Propanoyl-CoA + Orthophosphate <=> Propanoyl phosphate + CoA (R00921, EC 2.3.1.8). Catalysed by phosphate acetyltransferase: LJ00_03890.
Propanoyl-CoA <=> 2-Methylacetoacetyl-CoA. Propanoyl-CoA + Acetyl-CoA <=> CoA + 2-Methylacetoacetyl-CoA (R00927, EC 2.3.1.16). Catalysed by acetyl-CoA acyltransferase: LJ00_29645, LJ00_29705, LJ00_14990, LJ00_23905, LJ00_25715.
Propanoyl-CoA <=> Enzyme N6-(S-propyldihydrolipoyl)lysine. Propanoyl-CoA + Enzyme N6-(dihydrolipoyl)lysine <=> CoA + Enzyme N6-(S-propyldihydrolipoyl)lysine (R10998, EC 2.3.1.168). Catalysed by 2-oxoisovalerate dehydrogenase E2 component (dihydrolipoyl transacylase): LJ00_23290.
2-Chloro-3-oxoadipate <=> 2,5-Dichloro-4-oxohex-2-enedioate. 2,5-Dichloro-4-oxohex-2-enedioate + 2 NADH + 2 H+ <=> 2-Chloro-3-oxoadipate + Hydrochloric acid + 2 NAD+ (R06848, EC 1.3.1.32). Catalysed by maleylacetate reductase: LJ00_33165.
2,5-Dichloro-4-oxohex-2-enedioate <=> 2,5-Dichloro-carboxymethylenebut-2-en-4-olide. 2,5-Dichloro-carboxymethylenebut-2-en-4-olide + H2O <=> 2,5-Dichloro-4-oxohex-2-enedioate (R06835, EC 3.1.1.45). Catalysed by carboxymethylenebutenolidase: LJ00_12155.
Fumarate <=> L-Aspartate. L-Aspartate <=> Fumarate + Ammonia (R00490, EC 4.3.1.1). Catalysed by aspartate ammonia-lyase: aspA (LJ00_08380).
L-Glutamate <=> L-Glutamine. L-Glutamine + H2O <=> L-Glutamate + Ammonia (R00256, EC 3.5.1.2, 6.3.5.5). Catalysed by glutaminase: LJ00_18970; carbamoyl-phosphate synthase large subunit: carB; carbamoyl-phosphate synthase small subunit: LJ00_15160; phosphoribosylformylglycinamidine synthase subunit PurQ / glutaminase: LJ00_28835.
L-Glutamate <=> D-Glutamate (R00260, EC 5.1.1.3). Catalysed by glutamate racemase: LJ00_24245.
2-Oxoglutarate <=> L-Glutamate. 2 L-Glutamate + NADP+ <=> L-Glutamine + 2-Oxoglutarate + NADPH + H+ (R00114, EC 1.4.1.13). Catalysed by glutamate synthase (NADPH) large chain: LJ00_16035, LJ00_31930; glutamate synthase (NADPH) small chain: gltD.
L-Glutamate <=> (S)-1-Pyrroline-5-carboxylate. (S)-1-Pyrroline-5-carboxylate + NAD+ + 2 H2O <=> L-Glutamate + NADH + H+ (R00707, EC 1.2.1.88). Catalysed by 1-pyrroline-5-carboxylate dehydrogenase: LJ00_25305.
2-Oxoglutarate <=> L-Glutamate. L-Glutamate + NAD+ + H2O <=> 2-Oxoglutarate + Ammonia + NADH + H+ (R00243, EC 1.4.1.2). Catalysed by glutamate dehydrogenase: LJ00_23235, LJ00_31010.
Glyoxylate <=> 2-Hydroxy-3-oxopropanoate. 2 Glyoxylate <=> 2-Hydroxy-3-oxopropanoate + CO2 (R00013, EC 4.1.1.47). Catalysed by tartronate-semialdehyde synthase: LJ00_27065.
L-erythro-4-Hydroxyglutamate <=> L-1-Pyrroline-3-hydroxy-5-carboxylate. L-1-Pyrroline-3-hydroxy-5-carboxylate + NAD+ + 2 H2O <=> L-erythro-4-Hydroxyglutamate + NADH + H+ (R04444, EC 1.2.1.88). Catalysed by 1-pyrroline-5-carboxylate dehydrogenase: LJ00_25305.
L-erythro-4-Hydroxyglutamate <=> L-1-Pyrroline-3-hydroxy-5-carboxylate. L-1-Pyrroline-3-hydroxy-5-carboxylate + NADP+ + 2 H2O <=> L-erythro-4-Hydroxyglutamate + NADPH + H+ (R04445, EC 1.2.1.88). Catalysed by 1-pyrroline-5-carboxylate dehydrogenase: LJ00_25305.
L-erythro-4-Hydroxyglutamate <=> L-4-Hydroxyglutamate semialdehyde. L-erythro-4-Hydroxyglutamate + NADH + H+ <=> L-4-Hydroxyglutamate semialdehyde + NAD+ + H2O (R05051, EC 1.2.1.88). Catalysed by 1-pyrroline-5-carboxylate dehydrogenase: LJ00_25305.
Glyoxylate <=> Glycolate. Glycolate + Acceptor <=> Glyoxylate + Reduced acceptor (R00476, EC 1.1.99.14). Catalysed by glycolate dehydrogenase FAD-linked subunit: LJ00_01510, LJ00_01870, LJ00_24905.
Pyridoxine <=> Pyridoxine phosphate. ATP + Pyridoxine <=> ADP + Pyridoxine phosphate (R01909, EC 2.7.1.35). Catalysed by pyridoxine kinase: LJ00_02305.
Hydroxypyruvate <=> 2-Hydroxy-3-oxopropanoate (R01394, EC 5.3.1.22). Catalysed by hydroxypyruvate isomerase: LJ00_23015, LJ00_27075.
Glycine <=> L-Threonine. L-Threonine <=> Glycine + Acetaldehyde (R00751, EC 4.1.2.48). Catalysed by threonine aldolase: LJ00_22040.
alpha-Aminopropiononitrile <=> Alanine. alpha-Aminopropiononitrile + 2 H2O <=> Alanine + Ammonia (R03542, EC 3.5.5.1). Catalysed by nitrilase: LJ00_05570, LJ00_20520, LJ00_26555.
gamma-Amino-gamma-cyanobutanoate <=> Glutamate. gamma-Amino-gamma-cyanobutanoate + 2 H2O <=> Glutamate + Ammonia (R01887, EC 3.5.5.1). Catalysed by nitrilase: LJ00_05570, LJ00_20520, LJ00_26555.
(S)-Lactate <=> Acetate. (S)-Lactate + Oxygen <=> Acetate + CO2 + H2O (R00319, EC 1.13.12.4). Catalysed by lactate 2-monooxygenase: LJ00_12505, LJ00_19690.
Acetate <=> Acetyl-CoA. ATP + Acetate + CoA <=> ADP + Acetyl-CoA + Orthophosphate (R00229, EC 6.2.1.13). Catalysed by acetate---CoA ligase (ADP-forming): LJ00_03300.
Acetate <=> Acetyl adenylate. ATP + Acetate <=> Diphosphate + Acetyl adenylate (R00316, EC 6.2.1.1). Catalysed by acetyl-CoA synthetase: LJ00_03560, LJ00_19800, LJ00_27940, LJ00_30555.
Acetyl adenylate <=> Acetyl-CoA. Acetyl adenylate + CoA <=> AMP + Acetyl-CoA (R00236, EC 6.2.1.1). Catalysed by acetyl-CoA synthetase: LJ00_03560, LJ00_19800, LJ00_27940, LJ00_30555.
Acetaldehyde <=> Acetate. Acetaldehyde + NAD+ + H2O <=> Acetate + NADH + H+ (R00710, EC 1.2.1.3). Catalysed by aldehyde dehydrogenase (NAD+): LJ00_01550, LJ00_01635, LJ00_02255, LJ00_11140, LJ00_12700, LJ00_14330, LJ00_16855, LJ00_23735, LJ00_28975.
Acetaldehyde <=> Acetate. Acetaldehyde + NADP+ + H2O <=> Acetate + NADPH + H+ (R00711, EC 1.2.1.-). Catalysed by aldehyde dehydrogenase: LJ00_04475, LJ00_06505, LJ00_07710.
(S)-Lactate <=> Lactoyl-CoA. Lactoyl-CoA + Propanoate <=> (S)-Lactate + Propanoyl-CoA (R01449, EC 2.8.3.1). Catalysed by propionate CoA-transferase: LJ00_20665.
Acetyl phosphate <=> Acetate. Acetyl phosphate + H2O <=> Acetate + Orthophosphate (R00317, EC 3.6.1.7). Catalysed by acylphosphatase: LJ00_12045.
Pyruvate <=> L-Cysteine. L-Cysteine + H2O <=> Hydrogen sulfide + Pyruvate + Ammonia (R00782, EC 4.4.1.1, 4.4.1.28). Catalysed by cystathionine gamma-lyase: LJ00_11905; L-cysteine desulfidase: LJ00_30670.
L-Cystine <=> Thiocysteine. L-Cystine + H2O <=> Pyruvate + Ammonia + Thiocysteine (R02408, EC 4.4.1.1). Catalysed by cystathionine gamma-lyase: LJ00_11905.
D-Alanine <=> D-Alanyl-D-alanine. ATP + 2 D-Alanine <=> ADP + Orthophosphate + D-Alanyl-D-alanine (R01150, EC 6.3.2.4). Catalysed by D-alanine-D-alanine ligase: LJ00_11910.
Pyruvate <=> Mercaptopyruvate. Mercaptopyruvate + Thioredoxin <=> Hydrogen sulfide + Pyruvate + Thioredoxin disulfide (R03105, EC 2.8.1.2). Catalysed by thiosulfate/3-mercaptopyruvate sulfurtransferase: LJ00_09020, LJ00_16100, LJ00_28625.
Pyruvate <=> Acetate. Pyruvate + Ubiquinone + H2O <=> Acetate + Ubiquinol + CO2 (R03145, EC 1.2.5.1). Catalysed by pyruvate dehydrogenase (quinone): LJ00_11340, LJ00_19695, LJ00_28810.
L-Cysteine + [Enzyme]-cysteine <=> [Enzyme]-S-sulfanylcysteine. [Enzyme]-cysteine + L-Cysteine <=> [Enzyme]-S-sulfanylcysteine + L-Alanine (R07460, EC 2.8.1.7). Catalysed by cysteine desulfurase: LJ00_06190, LJ00_11720.
3-Sulfino-L-alanine <=> Hypotaurine. 3-Sulfino-L-alanine <=> Hypotaurine + CO2 (R02466, EC 4.1.1.15). Catalysed by glutamate decarboxylase: LJ00_07860.
Taurine <=> L-Cysteate. L-Cysteate <=> Taurine + CO2 (R01682, EC 4.1.1.15). Catalysed by glutamate decarboxylase: LJ00_07860.
Taurine <=> Sulfoacetaldehyde. Taurine + 2-Oxoglutarate <=> Sulfoacetaldehyde + L-Glutamate (R01684, EC 2.6.1.55). Catalysed by taurine---2-oxoglutarate transaminase: LJ00_12190.
Phosphoenolpyruvate <=> Pyruvate. Nucleoside triphosphate + Pyruvate <=> NDP + Phosphoenolpyruvate (R02320, EC 2.7.1.40). Catalysed by pyruvate kinase: LJ00_00775, LJ00_16045.
Phosphoenolpyruvate <=> Enolpyruvoyl-2-diphospho-5'-guanosine. Phosphoenolpyruvate + GTP <=> Enolpyruvoyl-2-diphospho-5'-guanosine + Diphosphate (R12646, EC 2.7.7.105). Catalysed by 2-phospho-L-lactate/phosphoenolpyruvate guanylyltransferase: LJ00_11895.
Enolpyruvoyl-2-diphospho-5'-guanosine <=> Dehydro coenzyme F420-0. Enolpyruvoyl-2-diphospho-5'-guanosine + 7,8-Didemethyl-8-hydroxy-5-deazariboflavin <=> GMP + Dehydro coenzyme F420-0 (R12648, EC 2.7.8.28). Catalysed by LPPG:FO 2-phospho-L-lactate transferase: LJ00_09125.
Dehydro coenzyme F420-0 <=> Coenzyme F420-0. Coenzyme F420-0 + FMN <=> Dehydro coenzyme F420-0 + Reduced FMN (R12720, EC 1.3.8.17). Catalysed by dehydro coenzyme F420 reductase / coenzyme F420-0:L-glutamate ligase / coenzyme F420-1:gamma-L-glutamate ligase: LJ00_09120.
Oxaloacetate <=> L-Aspartate. L-Aspartate + H2O + Oxygen <=> Oxaloacetate + Ammonia + Hydrogen peroxide (R00357, EC 1.4.3.16). Catalysed by L-aspartate oxidase: LJ00_15910.
Glyoxylate <=> Glycolate. Glycolate + NAD+ <=> Glyoxylate + NADH + H+ (R00717, EC 1.1.1.26). Catalysed by glyoxylate reductase: LJ00_31140.
2-Oxoglutarate <=> Succinyl-CoA. 2-Oxoglutarate + CoA + NAD+ <=> Succinyl-CoA + CO2 + NADH + H+ (R08549, EC 1.2.1.105). Catalysed by dihydrolipoyl dehydrogenase: LJ00_04490; multifunctional 2-oxoglutarate metabolism enzyme: kgd.
D-Glutamate <=> D-Glutamine. D-Glutamine + H2O <=> D-Glutamate + Ammonia (R01579, EC 3.5.1.2). Catalysed by glutaminase: LJ00_18970; phosphoribosylformylglycinamidine synthase subunit PurQ / glutaminase: LJ00_28835.
(3S)-Citramalyl-CoA <=> (S)-2-Methylmalate. Succinyl-CoA + (S)-2-Methylmalate <=> Succinate + (3S)-Citramalyl-CoA (R03154, EC 2.8.3.22). Catalysed by itaconate CoA-transferase: LJ00_09940, LJ00_20085, LJ00_23910.
Lanosterol <=> 4,4-Dimethyl-5alpha-cholesta-8,14,24-trien-3beta-ol. Lanosterol + 6 Reduced ferredoxin + 6 H+ + 3 Oxygen <=> 4,4-Dimethyl-5alpha-cholesta-8,14,24-trien-3beta-ol + Formate + 6 Oxidized ferredoxin + 4 H2O (R12323, EC 1.14.15.36). Catalysed by sterol 14alpha-demethylase: LJ00_28995.
Succinate semialdehyde <=> 2,4-Dihydroxyhept-2-enedioate. Succinate semialdehyde + Pyruvate <=> 2,4-Dihydroxyhept-2-enedioate (R01647, EC 4.1.2.52). Catalysed by 4-hydroxy-2-oxoheptanedioate aldolase: LJ00_12765, LJ00_16640.
2-Hydroxy-2,4-pentadienoate <=> 2-Hydroxy-6-oxonona-2,4-diene-1,9-dioate. 2-Hydroxy-2,4-pentadienoate + Succinate <=> 2-Hydroxy-6-oxonona-2,4-diene-1,9-dioate + H2O (R02603, EC 3.7.1.14). Catalysed by 2-hydroxy-6-oxonona-2,4-dienedioate hydrolase: LJ00_24070.
2-Methylpropanoyl-CoA <=> 2-Methylprop-2-enoyl-CoA. 2-Methylpropanoyl-CoA + Acceptor <=> 2-Methylprop-2-enoyl-CoA + Reduced acceptor (R02661, EC 1.3.8.5, 1.3.8.7). Catalysed by acyl-CoA dehydrogenase: LJ00_00515, LJ00_02630, LJ00_03310, LJ00_10320, LJ00_10370, LJ00_14315, LJ00_16885, LJ00_20210, LJ00_23870, LJ00_23900, LJ00_23920, LJ00_27140; short-chain 2-methylacyl-CoA dehydrogenase: LJ00_23320.
2-Methylprop-2-enoyl-CoA <=> (S)-3-Hydroxyisobutyryl-CoA. 2-Methylprop-2-enoyl-CoA + H2O <=> (S)-3-Hydroxyisobutyryl-CoA (R04224, EC 4.2.1.17). Catalysed by enoyl-CoA hydratase: LJ00_05205, LJ00_11575, LJ00_15610, LJ00_23285, LJ00_26095; 3-hydroxyacyl-CoA dehydrogenase / enoyl-CoA hydratase / 3-hydroxybutyryl-CoA epimerase: LJ00_28285.
(S)-3-Hydroxyisobutyrate <=> (S)-Methylmalonate semialdehyde. (S)-3-Hydroxyisobutyrate + NAD+ <=> (S)-Methylmalonate semialdehyde + NADH + H+ (R05066, EC 1.1.1.31). Catalysed by 3-hydroxyisobutyrate dehydrogenase: LJ00_07475, LJ00_27000.
(S)-Methylmalonate semialdehyde <=> Propanoyl-CoA. (S)-Methylmalonate semialdehyde + CoA + NAD+ <=> Propanoyl-CoA + CO2 + NADH + H+ (R00935, EC 1.2.1.27). Catalysed by malonate-semialdehyde dehydrogenase (acetylating) / methylmalonate-semialdehyde dehydrogenase: LJ00_07485, LJ00_12185.
(S)-Methylmalonate semialdehyde <=> Methylmalonate. (S)-Methylmalonate semialdehyde + NAD+ + H2O <=> Methylmalonate + NADH + H+ (R03869, EC 1.2.1.3). Catalysed by aldehyde dehydrogenase (NAD+): LJ00_01550, LJ00_01635, LJ00_02255, LJ00_11140, LJ00_12700, LJ00_14330, LJ00_16855, LJ00_23735, LJ00_28975.
(S)-Methylmalonate semialdehyde <=> L-3-Aminoisobutanoate. L-3-Aminoisobutanoate + 2-Oxoglutarate <=> (S)-Methylmalonate semialdehyde + L-Glutamate (R04188, EC 2.6.1.22). Catalysed by 4-aminobutyrate aminotransferase / (S)-3-amino-2-methylpropionate transaminase / 5-aminovalerate transaminase: LJ00_02885, LJ00_14725, LJ00_33040.
2-Methylpropanoyl-CoA <=> [Dihydrolipoyllysine-residue (2-methylpropanoyl)transferase] S-(2-methylpropanoyl)dihydrolipoyllysine. 2-Methylpropanoyl-CoA + Enzyme N6-(dihydrolipoyl)lysine <=> CoA + [Dihydrolipoyllysine-residue (2-methylpropanoyl)transferase] S-(2-methylpropanoyl)dihydrolipoyllysine (R02662, EC 2.3.1.168). Catalysed by 2-oxoisovalerate dehydrogenase E2 component (dihydrolipoyl transacylase): LJ00_23290.
D-Phenylalanine <=> Phenylpyruvate. D-Phenylalanine + H2O + Quinone <=> Phenylpyruvate + Ammonia + Hydroquinone (R01374, EC 1.4.5.1). Catalysed by D-amino-acid dehydrogenase: LJ00_05610, LJ00_31100.
2-Phenylacetamide <=> Phenylacetic acid. 2-Phenylacetamide + H2O <=> Phenylacetic acid + Ammonia (R02540, EC 3.5.1.4). Catalysed by amidase: LJ00_02400, LJ00_12550, LJ00_17440, LJ00_19720, LJ00_22225, LJ00_32980.
Benzene-1,2,4-triol <=> 2-Maleylacetate. Benzene-1,2,4-triol + Oxygen <=> 2-Maleylacetate (R03891, EC 1.13.11.37). Catalysed by hydroxyquinol 1,2-dioxygenase: LJ00_20060, LJ00_33170.
Benzene-1,2,4-triol <=> 3-Hydroxy-cis,cis-muconate. Benzene-1,2,4-triol + Oxygen <=> 3-Hydroxy-cis,cis-muconate (R04061, EC 1.13.11.37). Catalysed by hydroxyquinol 1,2-dioxygenase: LJ00_20060, LJ00_33170.
L-Phenylalanine <=> 2-Phenylacetamide. L-Phenylalanine + Oxygen <=> 2-Phenylacetamide + CO2 (R00698, EC 1.11.1.21). Catalysed by catalase-peroxidase: LJ00_17220, LJ00_18525, LJ00_31555.
Mandelonitrile <=> Prunasin. Prunasin + H2O <=> Mandelonitrile + D-Glucose (R02558, EC 3.2.1.21). Catalysed by beta-glucosidase: LJ00_12720; beta-glucosidase: LJ00_25435.
Prunasin <=> Amygdalin. Prunasin + D-Glucose <=> Amygdalin + H2O (R02985, EC 3.2.1.21). Catalysed by beta-glucosidase: LJ00_12720; beta-glucosidase: LJ00_25435.
Quercetin <=> Isoquercitrin. Isoquercitrin + H2O <=> Quercetin + beta-D-Glucose (R13065, EC 3.2.1.21). Catalysed by beta-glucosidase: LJ00_12720; beta-glucosidase: LJ00_25435.
4-Hydroxy-3-methoxy-benzaldehyde <=> Vanillate. 4-Hydroxy-3-methoxy-benzaldehyde + NAD+ + H2O <=> Vanillate + NADH + H+ (R05699, EC 1.2.1.67). Catalysed by vanillin dehydrogenase: LJ00_20045.
4-Coumaryl alcohol <=> p-Hydroxyphenyl lignin (R04007, EC 1.11.1.21). Catalysed by catalase-peroxidase: LJ00_17220, LJ00_18525, LJ00_31555.
Coniferyl alcohol <=> Guaiacyl lignin (R02596, EC 1.11.1.21). Catalysed by catalase-peroxidase: LJ00_17220, LJ00_18525, LJ00_31555.
Sinapyl alcohol <=> Syringyl lignin (R03919, EC 1.11.1.21). Catalysed by catalase-peroxidase: LJ00_17220, LJ00_18525, LJ00_31555.
Itaconate <=> Itaconyl-CoA. ATP + Itaconate + CoA <=> ADP + Orthophosphate + Itaconyl-CoA (R02404, EC 6.2.1.5). Catalysed by succinyl-CoA synthetase alpha subunit: LJ00_27310; succinyl-CoA synthetase beta subunit: LJ00_27315.
Itaconate <=> Itaconyl-CoA. Succinyl-CoA + Itaconate <=> Succinate + Itaconyl-CoA (R02407, EC 2.8.3.-). Catalysed by itaconate CoA-transferase: LJ00_09940, LJ00_20085, LJ00_23910.
2-Deoxy-5-keto-D-gluconic acid 6-phosphate <=> 2-Deoxy-5-keto-D-gluconic acid. 2-Deoxy-5-keto-D-gluconic acid + ATP <=> 2-Deoxy-5-keto-D-gluconic acid 6-phosphate + ADP (R05661, EC 2.7.1.92). Catalysed by 5-dehydro-2-deoxygluconokinase: LJ00_23050.
D-Fructose 6-phosphate <=> D-Fructose 1,6-bisphosphate. Diphosphate + D-Fructose 6-phosphate <=> Orthophosphate + D-Fructose 1,6-bisphosphate (R00764, EC 2.7.1.90). Catalysed by ATP-dependent phosphofructokinase / diphosphate-dependent phosphofructokinase: LJ00_11765.
D-Ribulose 5-phosphate <=> D-Ribulose. ATP + D-Ribulose <=> ADP + D-Ribulose 5-phosphate (R01526, EC 2.7.1.16). Catalysed by L-ribulokinase: LJ00_08555.
GTP <=> GMP. GTP + H2O <=> GMP + Diphosphate (R00426, EC 3.6.1.9). Catalysed by nucleoside triphosphate diphosphatase: LJ00_26795.
GTP <=> Guanosine 3'-diphosphate 5'-triphosphate. ATP + GTP <=> AMP + Guanosine 3'-diphosphate 5'-triphosphate (R00429, EC 2.7.6.5). Catalysed by GTP diphosphokinase / guanosine-3',5'-bis(diphosphate) 3'-diphosphatase: LJ00_14755.
Guanosine 3'-diphosphate 5'-triphosphate <=> Guanosine 3',5'-bis(diphosphate). Guanosine 3'-diphosphate 5'-triphosphate + H2O <=> Guanosine 3',5'-bis(diphosphate) + Orthophosphate (R03409, EC 3.6.1.11, 3.6.1.40). Catalysed by exopolyphosphatase / guanosine-5'-triphosphate,3'-diphosphate pyrophosphatase: LJ00_04660, LJ00_26745.
Guanosine 3',5'-bis(diphosphate) <=> GDP. Guanosine 3',5'-bis(diphosphate) + H2O <=> GDP + Diphosphate (R00336, EC 3.1.7.2). Catalysed by GTP diphosphokinase / guanosine-3',5'-bis(diphosphate) 3'-diphosphatase: LJ00_14755.
GDP <=> GTP. GTP + Pyruvate <=> GDP + Phosphoenolpyruvate (R00430, EC 2.7.1.40). Catalysed by pyruvate kinase: LJ00_00775, LJ00_16045.
GTP <=> 3',5'-Cyclic GMP. GTP <=> 3',5'-Cyclic GMP + Diphosphate (R00434, EC 4.6.1.1). Catalysed by adenylate cyclase: LJ00_01145, LJ00_24815, LJ00_30435.
Guanosine <=> Guanine. Guanosine + H2O <=> Guanine + D-Ribose (R01677, EC 3.2.2.1). Catalysed by purine nucleosidase: LJ00_08105.
Guanine <=> GMP. GMP + Diphosphate <=> Guanine + 5-Phospho-alpha-D-ribose 1-diphosphate (R01229, EC 2.4.2.8). Catalysed by hypoxanthine phosphoribosyltransferase: LJ00_30215.
Xanthosine <=> Xanthine. Xanthosine + H2O <=> Xanthine + D-Ribose (R02143, EC 3.2.2.1). Catalysed by purine nucleosidase: LJ00_08105.
Xanthine <=> Xanthosine 5'-phosphate. Xanthosine 5'-phosphate + Diphosphate <=> Xanthine + 5-Phospho-alpha-D-ribose 1-diphosphate (R02142, EC 2.4.2.8). Catalysed by hypoxanthine phosphoribosyltransferase: LJ00_30215.
Xanthosine 5'-phosphate <=> Xanthosine. Xanthosine 5'-phosphate + H2O <=> Xanthosine + Orthophosphate (R02719, EC 3.1.3.5). Catalysed by 5'-nucleotidase: LJ00_12195; 5'/3'-nucleotidase: LJ00_33700.
Xanthosine <=> Xanthine. Xanthosine + Orthophosphate <=> Xanthine + alpha-D-Ribose 1-phosphate (R02297, EC 2.4.2.1). Catalysed by purine-nucleoside phosphorylase: LJ00_08495.
1,7-Dimethylxanthine <=> 5-Acetylamino-6-formylamino-3-methyluracil (R07940, EC 2.3.1.5). Catalysed by arylamine N-acetyltransferase: LJ00_01535.
dGTP <=> dGMP. dGTP + H2O <=> dGMP + Diphosphate (R01855, EC 3.6.1.-). Catalysed by XTP/dITP diphosphohydrolase: LJ00_24230.
dGTP <=> Deoxyguanosine. dGTP + H2O <=> Deoxyguanosine + Triphosphate (R01856, EC 3.1.5.1). Catalysed by dGTPase: LJ00_22180.
Deoxyguanosine <=> dGMP. dGMP + H2O <=> Deoxyguanosine + Orthophosphate (R01968, EC 3.1.3.5). Catalysed by 5'-nucleotidase: LJ00_12195; 5'/3'-nucleotidase: LJ00_33700.
Deoxyguanosine <=> Guanine. Deoxyguanosine + Orthophosphate <=> Guanine + 2-Deoxy-D-ribose 1-phosphate (R01969, EC 2.4.2.1). Catalysed by purine-nucleoside phosphorylase: LJ00_08495.
Dihydrofolate <=> Folate. Dihydrofolate + NAD+ <=> Folate + NADH + H+ (R02235, EC 1.5.1.3). Catalysed by dihydrofolate reductase: LJ00_13295.
Folate <=> Tetrahydrofolate. Tetrahydrofolate + 2 NAD+ <=> Folate + 2 NADH + 2 H+ (R00937, EC 1.5.1.3). Catalysed by dihydrofolate reductase: LJ00_13295.
Tetrahydrofolate <=> 10-Formyltetrahydrofolate. 10-Formyltetrahydrofolate + H2O <=> Formate + Tetrahydrofolate (R00944, EC 3.5.1.10). Catalysed by formyltetrahydrofolate deformylase: LJ00_10955.
Folinic acid <=> 5,10-Methenyltetrahydrofolate. ATP + Folinic acid + H+ <=> ADP + Orthophosphate + 5,10-Methenyltetrahydrofolate (R02301, EC 6.3.3.2). Catalysed by 5-formyltetrahydrofolate cyclo-ligase: LJ00_27045.
Tetrahydrofolate <=> 10-Formyltetrahydrofolate. L-Methionyl-tRNA + 10-Formyltetrahydrofolate <=> Tetrahydrofolate + N-Formylmethionyl-tRNA (R03940, EC 2.1.2.9). Catalysed by methionyl-tRNA formyltransferase: LJ00_00075, LJ00_15245.
Tetrahydrofolate <=> 5,10-Methenyltetrahydrofolate. 5'-Phosphoribosylglycinamide + 5,10-Methenyltetrahydrofolate + H2O <=> 5'-Phosphoribosyl-N-formylglycinamide + Tetrahydrofolate (R04326, EC 2.1.2.2). Catalysed by phosphoribosylglycinamide formyltransferase 1: LJ00_27270.
Folate <=> Tetrahydrofolate. Tetrahydrofolate + 2 NADP+ <=> Folate + 2 NADPH + 2 H+ (R00940, EC 1.5.1.3). Catalysed by dihydrofolate reductase: LJ00_13295.
Dihydrofolate <=> Folate. Dihydrofolate + NADP+ <=> Folate + NADPH + H+ (R02236, EC 1.5.1.3). Catalysed by dihydrofolate reductase: LJ00_13295.
L-Methionine <=> Methanethiol. O-Acetyl-L-homoserine + Methanethiol <=> L-Methionine + Acetate (R00651, EC 2.5.1.49). Catalysed by O-acetylhomoserine (thiol)-lyase: LJ00_01200, LJ00_08255.
Methanethiol <=> Hydrogen sulfide. Methanethiol + Oxygen + H2O <=> Hydrogen sulfide + Formaldehyde + Hydrogen peroxide (R01851, EC 1.8.3.4). Catalysed by methanethiol oxidase: LJ00_10430.
Thiosulfate <=> Sulfite. Thiosulfate + Cyanide ion <=> Sulfite + Thiocyanate (R01931, EC 2.8.1.1). Catalysed by thiosulfate/3-mercaptopyruvate sulfurtransferase: LJ00_09020, LJ00_16100, LJ00_28625.
Adenylyl sulfate <=> P1,P4-Bis(5'-adenosyl)tetraphosphate. Adenylyl sulfate + ATP <=> Sulfate + P1,P4-Bis(5'-adenosyl)tetraphosphate (R01618, EC 2.7.7.53). Catalysed by ATP adenylyltransferase: LJ00_14590.
AMP <=> Adenosine. ATP + Adenosine <=> ADP + AMP (R00185, EC 2.7.1.20). Catalysed by adenosine kinase: LJ00_21165.
Adenosine <=> Adenine. Adenosine + H2O <=> Adenine + D-Ribose (R01245, EC 3.2.2.1). Catalysed by purine nucleosidase: LJ00_08105.
Adenosine <=> Adenine. Adenosine + Orthophosphate <=> Adenine + alpha-D-Ribose 1-phosphate (R01561, EC 2.4.2.1). Catalysed by purine-nucleoside phosphorylase: LJ00_08495; purine-nucleoside/S-methyl-5'-thioadenosine phosphorylase / adenosine deaminase: LJ00_20930.
AMP <=> Adenine. AMP + Diphosphate <=> Adenine + 5-Phospho-alpha-D-ribose 1-diphosphate (R00190, EC 2.4.2.7). Catalysed by adenine phosphoribosyltransferase: LJ00_14750.
P1,P4-Bis(5'-adenosyl)tetraphosphate <=> ADP. ADP + ATP <=> Orthophosphate + P1,P4-Bis(5'-adenosyl)tetraphosphate (R00126, EC 2.7.7.53). Catalysed by ATP adenylyltransferase: LJ00_14590.
ATP <=> AMP. ATP + H2O <=> AMP + Diphosphate (R00087, EC 3.6.1.9). Catalysed by nucleoside triphosphate diphosphatase: LJ00_26795.
ATP <=> 3',5'-Cyclic AMP. ATP <=> 3',5'-Cyclic AMP + Diphosphate (R00089, EC 4.6.1.1). Catalysed by adenylate cyclase: LJ00_01145, LJ00_24815, LJ00_30435.
dATP <=> dADP. dATP + Pyruvate <=> dADP + Phosphoenolpyruvate (R01138, EC 2.7.1.40). Catalysed by pyruvate kinase: LJ00_00775, LJ00_16045.
dADP <=> dAMP. ATP + dAMP <=> ADP + dADP (R01547, EC 2.7.4.3). Catalysed by adenylate kinase: LJ00_07415.
dAMP <=> Deoxyadenosine. dAMP + H2O <=> Deoxyadenosine + Orthophosphate (R02088, EC 3.1.3.5). Catalysed by 5'-nucleotidase: LJ00_12195; 5'/3'-nucleotidase: LJ00_33700.
Deoxyadenosine <=> Deoxyinosine. Deoxyadenosine + H2O <=> Deoxyinosine + Ammonia (R02556, EC 3.5.4.4). Catalysed by adenosine deaminase: LJ00_08370.
Deoxyadenosine <=> Adenine. Deoxyadenosine + Orthophosphate <=> Adenine + 2-Deoxy-D-ribose 1-phosphate (R02557, EC 2.4.2.1). Catalysed by purine-nucleoside phosphorylase: LJ00_08495.
Dimethyl sulfone <=> Methanesulfonic acid. Dimethyl sulfone + 2 Reduced FMN + 2 Oxygen <=> Methanesulfonic acid + Formaldehyde + 2 FMN + 2 H2O (R10203, EC 1.14.14.35). Catalysed by dimethylsulfone monooxygenase: LJ00_27285.
Methanesulfonic acid <=> Sulfite. Methanesulfonic acid + Reduced FMN + Oxygen <=> FMN + Sulfite + H2O + Formaldehyde (R10206, EC 1.14.14.34, 1.14.14.5). Catalysed by FMN reductase: LJ00_13920; alkanesulfonate monooxygenase: LJ00_13195, LJ00_19125, LJ00_20350, LJ00_22460.
Cob(I)yrinate a,c diamide <=> Adenosyl cobyrinate a,c diamide. Cob(I)yrinate a,c diamide + ATP <=> Adenosyl cobyrinate a,c diamide + Triphosphate (R05220, EC 2.5.1.17). Catalysed by cob(I)alamin adenosyltransferase: LJ00_24395; cob(I)alamin adenosyltransferase: LJ00_13020.
1-(5'-Phosphoribosyl)-5-amino-4-imidazolecarboxamide <=> 5-Amino-4-imidazolecarboxyamide. 1-(5'-Phosphoribosyl)-5-amino-4-imidazolecarboxamide + Diphosphate <=> 5-Amino-4-imidazolecarboxyamide + 5-Phospho-alpha-D-ribose 1-diphosphate (R04378, EC 2.4.2.7). Catalysed by adenine phosphoribosyltransferase: LJ00_14750.
Inosine <=> Hypoxanthine. Inosine + H2O <=> Hypoxanthine + D-Ribose (R01770, EC 3.2.2.1). Catalysed by purine nucleosidase: LJ00_08105.
Hypoxanthine <=> Deoxyinosine. Deoxyinosine + Orthophosphate <=> Hypoxanthine + 2-Deoxy-D-ribose 1-phosphate (R02748, EC 2.4.2.1). Catalysed by purine-nucleoside phosphorylase: LJ00_08495.
IMP <=> Hypoxanthine. IMP + Diphosphate <=> Hypoxanthine + 5-Phospho-alpha-D-ribose 1-diphosphate (R01132, EC 2.4.2.8). Catalysed by hypoxanthine phosphoribosyltransferase: LJ00_30215.
IMP <=> GMP. IMP + Ammonia + NADP+ <=> GMP + NADPH + H+ (R01134, EC 1.7.1.7). Catalysed by GMP reductase: LJ00_18065.
Dimethylallyl diphosphate <=> tRNA containing 6-isopentenyladenosine. Dimethylallyl diphosphate + tRNA adenine <=> Diphosphate + tRNA containing 6-isopentenyladenosine (R01122, EC 2.5.1.75). Catalysed by tRNA dimethylallyltransferase: LJ00_13595.
3-Methyl-2-oxobutanoic acid <=> L-Valine. L-Valine + Pyruvate <=> 3-Methyl-2-oxobutanoic acid + L-Alanine (R01215, EC 2.6.1.66). Catalysed by alanine-synthesizing transaminase: LJ00_03415.
3-Methyl-2-oxobutanoic acid <=> [Dihydrolipoyllysine-residue (2-methylpropanoyl)transferase] S-(2-methylpropanoyl)dihydrolipoyllysine. 3-Methyl-2-oxobutanoic acid + Enzyme N6-(lipoyl)lysine <=> [Dihydrolipoyllysine-residue (2-methylpropanoyl)transferase] S-(2-methylpropanoyl)dihydrolipoyllysine + CO2 (R01701, EC 1.2.4.4). Catalysed by 2-oxoisovalerate dehydrogenase E1 component subunit alpha: LJ00_23300; 2-oxoisovalerate dehydrogenase E1 component subunit beta: LJ00_23295; 2-oxoisovalerate dehydrogenase E1 component: LJ00_12280.
2-Oxobutanoate <=> 2-(alpha-Hydroxypropyl)thiamine diphosphate. 2-Oxobutanoate + Thiamin diphosphate <=> 2-(alpha-Hydroxypropyl)thiamine diphosphate + CO2 (R10996, EC 1.2.4.4). Catalysed by 2-oxoisovalerate dehydrogenase E1 component subunit alpha: LJ00_23300; 2-oxoisovalerate dehydrogenase E1 component subunit beta: LJ00_23295; 2-oxoisovalerate dehydrogenase E1 component: LJ00_12280.
